A KEGG organism pathway
Organism: Athalassotoga saccharophila (Prokaryotes > Bacteria > Thermotogota > Athalassotoga) (part 1 of 5)
The steps and any description are KEGG's general ones. This genome's genes are matched to them by orthology.

## Reaction sequence 1
1. Acetyl-[acyl-carrier protein] + Malonyl-[acyl-carrier protein] <=> Acetoacetyl-[acp]. Acetyl-[acyl-carrier protein] + Malonyl-[acyl-carrier protein] <=> Acetoacetyl-[acp] + CO2 + Acyl-carrier protein (R04355, EC 2.3.1.179). Catalysed by 3-oxoacyl-[acyl-carrier-protein] synthase II: ATHSA_1684.
2. Acetoacetyl-[acp] <=> (3R)-3-Hydroxybutanoyl-[acyl-carrier protein]. (3R)-3-Hydroxybutanoyl-[acyl-carrier protein] + NADP+ <=> Acetoacetyl-[acp] + NADPH + H+ (R04533, EC 1.1.1.100). Catalysed by 3-oxoacyl-[acyl-carrier protein] reductase: ATHSA_1014, ATHSA_1304, ATHSA_1478, ATHSA_1682.
3. (3R)-3-Hydroxybutanoyl-[acyl-carrier protein] <=> But-2-enoyl-[acyl-carrier protein]. (3R)-3-Hydroxybutanoyl-[acyl-carrier protein] <=> But-2-enoyl-[acyl-carrier protein] + H2O (R04428, EC 4.2.1.59). Catalysed by 3-hydroxyacyl-[acyl-carrier-protein] dehydratase: ATHSA_1686.
4. But-2-enoyl-[acyl-carrier protein] <=> Butyryl-[acp]. Butyryl-[acp] + NAD+ <=> But-2-enoyl-[acyl-carrier protein] + NADH + H+ (R04429, EC 1.3.1.9). Catalysed by enoyl-[acyl-carrier protein] reductase II: ATHSA_1688.
5. Butyryl-[acp] + Malonyl-[acyl-carrier protein] <=> 3-Oxohexanoyl-[acp]. Butyryl-[acp] + Malonyl-[acyl-carrier protein] <=> 3-Oxohexanoyl-[acp] + CO2 + Acyl-carrier protein (R04952, EC 2.3.1.179). Catalysed by 3-oxoacyl-[acyl-carrier-protein] synthase II: ATHSA_1684.
6. 3-Oxohexanoyl-[acp] <=> (3R)-3-Hydroxyhexanoyl-[acyl-carrier protein]. (3R)-3-Hydroxyhexanoyl-[acyl-carrier protein] + NADP+ <=> 3-Oxohexanoyl-[acp] + NADPH + H+ (R04953, EC 1.1.1.100). Catalysed by 3-oxoacyl-[acyl-carrier protein] reductase: ATHSA_1014, ATHSA_1304, ATHSA_1478, ATHSA_1682.
7. (3R)-3-Hydroxyhexanoyl-[acyl-carrier protein] <=> trans-Hex-2-enoyl-[acp]. (3R)-3-Hydroxyhexanoyl-[acyl-carrier protein] <=> trans-Hex-2-enoyl-[acp] + H2O (R04954, EC 4.2.1.59). Catalysed by 3-hydroxyacyl-[acyl-carrier-protein] dehydratase: ATHSA_1686.
8. trans-Hex-2-enoyl-[acp] <=> Hexanoyl-[acp]. Hexanoyl-[acp] + NAD+ <=> trans-Hex-2-enoyl-[acp] + NADH + H+ (R04955, EC 1.3.1.9). Catalysed by enoyl-[acyl-carrier protein] reductase II: ATHSA_1688.
9. Hexanoyl-[acp] + Malonyl-[acyl-carrier protein] <=> 3-Oxooctanoyl-[acp]. Hexanoyl-[acp] + Malonyl-[acyl-carrier protein] <=> 3-Oxooctanoyl-[acp] + CO2 + Acyl-carrier protein (R04957, EC 2.3.1.179). Catalysed by 3-oxoacyl-[acyl-carrier-protein] synthase II: ATHSA_1684.
10. 3-Oxooctanoyl-[acp] <=> (3R)-3-Hydroxyoctanoyl-[acyl-carrier protein]. (3R)-3-Hydroxyoctanoyl-[acyl-carrier protein] + NADP+ <=> 3-Oxooctanoyl-[acp] + NADPH + H+ (R04536, EC 1.1.1.100). Catalysed by 3-oxoacyl-[acyl-carrier protein] reductase: ATHSA_1014, ATHSA_1304, ATHSA_1478, ATHSA_1682.
11. (3R)-3-Hydroxyoctanoyl-[acyl-carrier protein] <=> trans-Oct-2-enoyl-[acp]. (3R)-3-Hydroxyoctanoyl-[acyl-carrier protein] <=> trans-Oct-2-enoyl-[acp] + H2O (R04537, EC 4.2.1.59). Catalysed by 3-hydroxyacyl-[acyl-carrier-protein] dehydratase: ATHSA_1686.
12. trans-Oct-2-enoyl-[acp] <=> Octanoyl-[acp]. Octanoyl-[acp] + NAD+ <=> trans-Oct-2-enoyl-[acp] + NADH + H+ (R04958, EC 1.3.1.9). Catalysed by enoyl-[acyl-carrier protein] reductase II: ATHSA_1688.
13. Octanoyl-[acp] + Malonyl-[acyl-carrier protein] <=> 3-Oxodecanoyl-[acp]. Octanoyl-[acp] + Malonyl-[acyl-carrier protein] <=> 3-Oxodecanoyl-[acp] + CO2 + Acyl-carrier protein (R04960, EC 2.3.1.179). Catalysed by 3-oxoacyl-[acyl-carrier-protein] synthase II: ATHSA_1684.
14. 3-Oxodecanoyl-[acp] <=> (3R)-3-Hydroxydecanoyl-[acyl-carrier protein]. (3R)-3-Hydroxydecanoyl-[acyl-carrier protein] + NADP+ <=> 3-Oxodecanoyl-[acp] + NADPH (R04534, EC 1.1.1.100). Catalysed by 3-oxoacyl-[acyl-carrier protein] reductase: ATHSA_1014, ATHSA_1304, ATHSA_1478, ATHSA_1682.
15. (3R)-3-Hydroxydecanoyl-[acyl-carrier protein] <=> trans-Dec-2-enoyl-[acp]. (3R)-3-Hydroxydecanoyl-[acyl-carrier protein] <=> trans-Dec-2-enoyl-[acp] + H2O (R04535, EC 4.2.1.59). Catalysed by 3-hydroxyacyl-[acyl-carrier-protein] dehydratase: ATHSA_1686.
16. trans-Dec-2-enoyl-[acp] <=> Decanoyl-[acp]. Decanoyl-[acp] + NAD+ <=> trans-Dec-2-enoyl-[acp] + NADH + H+ (R04961, EC 1.3.1.9). Catalysed by enoyl-[acyl-carrier protein] reductase II: ATHSA_1688.
17. Decanoyl-[acp] + Malonyl-[acyl-carrier protein] <=> 3-Oxododecanoyl-[acp]. Decanoyl-[acp] + Malonyl-[acyl-carrier protein] <=> 3-Oxododecanoyl-[acp] + CO2 + Acyl-carrier protein (R04963, EC 2.3.1.179). Catalysed by 3-oxoacyl-[acyl-carrier-protein] synthase II: ATHSA_1684.
18. 3-Oxododecanoyl-[acp] <=> (3R)-3-Hydroxydodecanoyl-[acyl-carrier protein]. (3R)-3-Hydroxydodecanoyl-[acyl-carrier protein] + NADP+ <=> 3-Oxododecanoyl-[acp] + NADPH + H+ (R04964, EC 1.1.1.100). Catalysed by 3-oxoacyl-[acyl-carrier protein] reductase: ATHSA_1014, ATHSA_1304, ATHSA_1478, ATHSA_1682.
19. (3R)-3-Hydroxydodecanoyl-[acyl-carrier protein] <=> trans-Dodec-2-enoyl-[acp]. (3R)-3-Hydroxydodecanoyl-[acyl-carrier protein] <=> trans-Dodec-2-enoyl-[acp] + H2O (R04965, EC 4.2.1.59). Catalysed by 3-hydroxyacyl-[acyl-carrier-protein] dehydratase: ATHSA_1686.
20. trans-Dodec-2-enoyl-[acp] <=> Dodecanoyl-[acyl-carrier protein]. Dodecanoyl-[acyl-carrier protein] + NAD+ <=> trans-Dodec-2-enoyl-[acp] + NADH + H+ (R04724, EC 1.3.1.9). Catalysed by enoyl-[acyl-carrier protein] reductase II: ATHSA_1688.
21. Dodecanoyl-[acyl-carrier protein] + Malonyl-[acyl-carrier protein] <=> 3-Oxotetradecanoyl-[acp]. Dodecanoyl-[acyl-carrier protein] + Malonyl-[acyl-carrier protein] <=> 3-Oxotetradecanoyl-[acp] + CO2 + Acyl-carrier protein (R04726, EC 2.3.1.179). Catalysed by 3-oxoacyl-[acyl-carrier-protein] synthase II: ATHSA_1684.
22. 3-Oxotetradecanoyl-[acp] <=> (3R)-3-Hydroxytetradecanoyl-[acyl-carrier protein]. (3R)-3-Hydroxytetradecanoyl-[acyl-carrier protein] + NADP+ <=> 3-Oxotetradecanoyl-[acp] + NADPH + H+ (R04566, EC 1.1.1.100). Catalysed by 3-oxoacyl-[acyl-carrier protein] reductase: ATHSA_1014, ATHSA_1304, ATHSA_1478, ATHSA_1682.
23. (3R)-3-Hydroxytetradecanoyl-[acyl-carrier protein] <=> trans-Tetradec-2-enoyl-[acp]. (3R)-3-Hydroxytetradecanoyl-[acyl-carrier protein] <=> trans-Tetradec-2-enoyl-[acp] + H2O (R04568, EC 4.2.1.59). Catalysed by 3-hydroxyacyl-[acyl-carrier-protein] dehydratase: ATHSA_1686.
24. trans-Tetradec-2-enoyl-[acp] <=> Tetradecanoyl-[acp]. Tetradecanoyl-[acp] + NAD+ <=> trans-Tetradec-2-enoyl-[acp] + NADH + H+ (R04966, EC 1.3.1.9). Catalysed by enoyl-[acyl-carrier protein] reductase II: ATHSA_1688.
25. Tetradecanoyl-[acp] + Malonyl-[acyl-carrier protein] <=> 3-Oxohexadecanoyl-[acp]. Tetradecanoyl-[acp] + Malonyl-[acyl-carrier protein] <=> 3-Oxohexadecanoyl-[acp] + CO2 + Acyl-carrier protein (R04968, EC 2.3.1.179). Catalysed by 3-oxoacyl-[acyl-carrier-protein] synthase II: ATHSA_1684.
26. 3-Oxohexadecanoyl-[acp] <=> (3R)-3-Hydroxypalmitoyl-[acyl-carrier protein]. (3R)-3-Hydroxypalmitoyl-[acyl-carrier protein] + NADP+ <=> 3-Oxohexadecanoyl-[acp] + NADPH + H+ (R04543, EC 1.1.1.100). Catalysed by 3-oxoacyl-[acyl-carrier protein] reductase: ATHSA_1014, ATHSA_1304, ATHSA_1478, ATHSA_1682.
27. (3R)-3-Hydroxypalmitoyl-[acyl-carrier protein] <=> trans-Hexadec-2-enoyl-[acp]. (3R)-3-Hydroxypalmitoyl-[acyl-carrier protein] <=> trans-Hexadec-2-enoyl-[acp] + H2O (R04544, EC 4.2.1.59). Catalysed by 3-hydroxyacyl-[acyl-carrier-protein] dehydratase: ATHSA_1686.
28. trans-Hexadec-2-enoyl-[acp] <=> Hexadecanoyl-[acp]. Hexadecanoyl-[acp] + NAD+ <=> trans-Hexadec-2-enoyl-[acp] + NADH + H+ (R04969, EC 1.3.1.9). Catalysed by enoyl-[acyl-carrier protein] reductase II: ATHSA_1688.

## Reaction sequence 2
1. beta-D-Glucose 6-phosphate <=> D-Glucono-1,5-lactone 6-phosphate. beta-D-Glucose 6-phosphate + NADP+ <=> D-Glucono-1,5-lactone 6-phosphate + NADPH + H+ (R02736, EC 1.1.1.363, 1.1.1.49). Catalysed by glucose-6-phosphate 1-dehydrogenase: ATHSA_1321. Alternatively: beta-D-Glucose 6-phosphate + NAD+ <=> D-Glucono-1,5-lactone 6-phosphate + NADH + H+ (R10907, EC 1.1.1.363). Catalysed by glucose-6-phosphate 1-dehydrogenase: ATHSA_1321.
2. D-Glucono-1,5-lactone 6-phosphate <=> 6-Phospho-D-gluconate. D-Glucono-1,5-lactone 6-phosphate + H2O <=> 6-Phospho-D-gluconate (R02035, EC 3.1.1.31). Catalysed by 6-phosphogluconolactonase: ATHSA_1320.
3. 6-Phospho-D-gluconate <=> D-Ribulose 5-phosphate. 6-Phospho-D-gluconate + NADP+ <=> D-Ribulose 5-phosphate + CO2 + NADPH + H+ (R01528, EC 1.1.1.44). Catalysed by 6-phosphogluconate dehydrogenase: ATHSA_1322. Alternatively: 6-Phospho-D-gluconate + NAD+ <=> D-Ribulose 5-phosphate + CO2 + NADH + H+ (R10221, EC 1.1.1.343). Catalysed by 6-phosphogluconate dehydrogenase: ATHSA_1322.
4. D-Ribulose 5-phosphate <=> D-Xylulose 5-phosphate (R01529, EC 5.1.3.1). Catalysed by ribulose-phosphate 3-epimerase: ATHSA_1790.
5. From the product of step 3: D-Ribulose 5-phosphate <=> D-Ribose 5-phosphate. D-Ribose 5-phosphate <=> D-Ribulose 5-phosphate (R01056, EC 5.3.1.6). Catalysed by ribose 5-phosphate isomerase B: ATHSA_1130.
6. D-Ribose 5-phosphate + D-Xylulose 5-phosphate <=> Sedoheptulose 7-phosphate + D-Glyceraldehyde 3-phosphate. Sedoheptulose 7-phosphate + D-Glyceraldehyde 3-phosphate <=> D-Ribose 5-phosphate + D-Xylulose 5-phosphate (R01641, EC 2.2.1.1). Catalysed by transketolase: ATHSA_0707, ATHSA_0915.
7. Sedoheptulose 7-phosphate + D-Glyceraldehyde 3-phosphate <=> D-Erythrose 4-phosphate + D-Fructose 6-phosphate (R08575, EC 2.2.1.2). Catalysed by transaldolase: ATHSA_0069.
8. D-Erythrose 4-phosphate + D-Xylulose 5-phosphate <=> D-Fructose 6-phosphate + D-Glyceraldehyde 3-phosphate. D-Fructose 6-phosphate + D-Glyceraldehyde 3-phosphate <=> D-Erythrose 4-phosphate + D-Xylulose 5-phosphate (R01067, EC 2.2.1.1). Catalysed by transketolase: ATHSA_0707, ATHSA_0915.
9. D-Fructose 6-phosphate <=> alpha-D-Glucose 6-phosphate. alpha-D-Glucose 6-phosphate <=> D-Fructose 6-phosphate (R13199, EC 5.3.1.9). Catalysed by glucose-6-phosphate isomerase: ATHSA_0442.
10. alpha-D-Glucose 6-phosphate <=> beta-D-Glucose 6-phosphate (R02739, EC 5.3.1.9). Catalysed by glucose-6-phosphate isomerase: ATHSA_0442.

## Reaction sequence 3
1. alpha-D-Glucose <=> alpha-D-Glucose 6-phosphate. ATP + alpha-D-Glucose <=> ADP + alpha-D-Glucose 6-phosphate (R01786, EC 2.7.1.2). Catalysed by glucokinase: ATHSA_1348, ATHSA_1755. Alternatively: alpha-D-Glucose + ADP <=> alpha-D-Glucose 6-phosphate + AMP (R09085, EC 2.7.1.147). Catalysed by ADP-dependent phosphofructokinase/glucokinase: ATHSA_0704.
2. alpha-D-Glucose 6-phosphate <=> D-Fructose 6-phosphate. Reaction R13199 (ATHSA_0442), as in step 9 of reaction sequence 2.
3. D-Fructose 6-phosphate <=> D-Fructose 1,6-bisphosphate. ATP + D-Fructose 6-phosphate <=> ADP + D-Fructose 1,6-bisphosphate (R00756, EC 2.7.1.11). Catalysed by 6-phosphofructokinase 1: ATHSA_1850; 6-phosphofructokinase 2: ATHSA_0507; ATP-dependent phosphofructokinase / diphosphate-dependent phosphofructokinase: ATHSA_0737, ATHSA_1853. Alternatively: ADP + D-Fructose 6-phosphate <=> AMP + D-Fructose 1,6-bisphosphate (R05805, EC 2.7.1.146). Catalysed by ADP-dependent phosphofructokinase/glucokinase: ATHSA_0704.
4. D-Fructose 1,6-bisphosphate <=> Glycerone phosphate + D-Glyceraldehyde 3-phosphate (R01068, EC 4.1.2.13). Catalysed by fructose-bisphosphate aldolase, class II: ATHSA_0839; fructose-bisphosphate aldolase, class I: ATHSA_0253; fructose-bisphosphate aldolase / 6-deoxy-5-ketofructose 1-phosphate synthase: ATHSA_0473.
5. Glycerone phosphate <=> D-Glyceraldehyde 3-phosphate. D-Glyceraldehyde 3-phosphate <=> Glycerone phosphate (R01015, EC 5.3.1.1). Catalysed by triosephosphate isomerase (TIM): ATHSA_0801.
6. D-Glyceraldehyde 3-phosphate <=> 3-Phospho-D-glyceroyl phosphate. D-Glyceraldehyde 3-phosphate + Orthophosphate + NAD+ <=> 3-Phospho-D-glyceroyl phosphate + NADH + H+ (R01061, EC 1.2.1.12). Catalysed by glyceraldehyde 3-phosphate dehydrogenase (phosphorylating): ATHSA_0803.
7. 3-Phospho-D-glyceroyl phosphate <=> 3-Phospho-D-glycerate. ATP + 3-Phospho-D-glycerate <=> ADP + 3-Phospho-D-glyceroyl phosphate (R01512, EC 2.7.2.3). Catalysed by phosphoglycerate kinase: ATHSA_0802.
8. 3-Phospho-D-glycerate <=> 2-Phospho-D-glycerate. 2-Phospho-D-glycerate <=> 3-Phospho-D-glycerate (R01518, EC 5.4.2.11, 5.4.2.12). Catalysed by 2,3-bisphosphoglycerate-dependent phosphoglycerate mutase: ATHSA_0310; 2,3-bisphosphoglycerate-independent phosphoglycerate mutase: ATHSA_1733.
9. 2-Phospho-D-glycerate <=> Phosphoenolpyruvate. 2-Phospho-D-glycerate <=> Phosphoenolpyruvate + H2O (R00658, EC 4.2.1.11). Catalysed by enolase 1/2/3: ATHSA_0414.
10. Phosphoenolpyruvate <=> Pyruvate. ATP + Pyruvate <=> ADP + Phosphoenolpyruvate (R00200, EC 2.7.1.40). Catalysed by pyruvate kinase: ATHSA_1851.

## Reaction sequence 4
1. D-Fructose 6-phosphate <=> D-Glucosamine 6-phosphate. L-Glutamine + D-Fructose 6-phosphate <=> L-Glutamate + D-Glucosamine 6-phosphate (R00768, EC 2.6.1.16). Catalysed by glutamine---fructose-6-phosphate transaminase (isomerizing): ATHSA_0314, ATHSA_1101, ATHSA_1419.
2. D-Glucosamine 6-phosphate <=> alpha-D-Glucosamine 1-phosphate. alpha-D-Glucosamine 1-phosphate <=> D-Glucosamine 6-phosphate (R02060, EC 5.4.2.10). Catalysed by phosphoglucosamine mutase: ATHSA_0956.
3. alpha-D-Glucosamine 1-phosphate <=> N-Acetyl-alpha-D-glucosamine 1-phosphate. Acetyl-CoA + alpha-D-Glucosamine 1-phosphate <=> CoA + N-Acetyl-alpha-D-glucosamine 1-phosphate (R05332, EC 2.3.1.157). Catalysed by bifunctional UDP-N-acetylglucosamine pyrophosphorylase / glucosamine-1-phosphate N-acetyltransferase: ATHSA_1136.
4. N-Acetyl-alpha-D-glucosamine 1-phosphate <=> UDP-N-acetyl-alpha-D-glucosamine. UTP + N-Acetyl-alpha-D-glucosamine 1-phosphate <=> Diphosphate + UDP-N-acetyl-alpha-D-glucosamine (R00416, EC 2.7.7.23). Catalysed by bifunctional UDP-N-acetylglucosamine pyrophosphorylase / glucosamine-1-phosphate N-acetyltransferase: ATHSA_1136.
5. UDP-N-acetyl-alpha-D-glucosamine <=> UDP-N-acetyl-3-(1-carboxyvinyl)-D-glucosamine. Phosphoenolpyruvate + UDP-N-acetyl-alpha-D-glucosamine <=> UDP-N-acetyl-3-(1-carboxyvinyl)-D-glucosamine + Orthophosphate (R00660, EC 2.5.1.7). Catalysed by UDP-N-acetylglucosamine 1-carboxyvinyltransferase: ATHSA_1576, ATHSA_1752.
6. UDP-N-acetyl-3-(1-carboxyvinyl)-D-glucosamine <=> UDP-N-acetylmuramate. UDP-N-acetylmuramate + NAD+ <=> UDP-N-acetyl-3-(1-carboxyvinyl)-D-glucosamine + NADH + H+ (R03191, EC 1.3.1.98). Catalysed by UDP-N-acetylmuramate dehydrogenase: ATHSA_0042, ATHSA_0153. Alternatively: UDP-N-acetylmuramate + NADP+ <=> UDP-N-acetyl-3-(1-carboxyvinyl)-D-glucosamine + NADPH + H+ (R03192, EC 1.3.1.98). Catalysed by UDP-N-acetylmuramate dehydrogenase: ATHSA_0042, ATHSA_0153.

## Reaction sequence 5
1. Chorismate <=> Anthranilate. Chorismate + Ammonia <=> Anthranilate + Pyruvate + H2O (R00985, EC 4.1.3.27). Catalysed by anthranilate synthase component I: ATHSA_0983; anthranilate synthase component II: ATHSA_0982. Alternatively: Chorismate + L-Glutamine <=> Anthranilate + Pyruvate + L-Glutamate (R00986, EC 4.1.3.27). Catalysed by anthranilate synthase component I: ATHSA_0983; anthranilate synthase component II: ATHSA_0982.
2. Anthranilate <=> N-(5-Phospho-D-ribosyl)anthranilate. N-(5-Phospho-D-ribosyl)anthranilate + Diphosphate <=> Anthranilate + 5-Phospho-alpha-D-ribose 1-diphosphate (R01073, EC 2.4.2.18). Catalysed by anthranilate phosphoribosyltransferase: ATHSA_0988.
3. N-(5-Phospho-D-ribosyl)anthranilate <=> 1-(2-Carboxyphenylamino)-1-deoxy-D-ribulose 5-phosphate (R03509, EC 5.3.1.24). Catalysed by phosphoribosylanthranilate isomerase: ATHSA_0986.
4. 1-(2-Carboxyphenylamino)-1-deoxy-D-ribulose 5-phosphate <=> Indoleglycerol phosphate. 1-(2-Carboxyphenylamino)-1-deoxy-D-ribulose 5-phosphate <=> Indoleglycerol phosphate + CO2 + H2O (R03508, EC 4.1.1.48). Catalysed by indole-3-glycerol phosphate synthase: ATHSA_0987.
5. Indoleglycerol phosphate <=> L-Tryptophan. L-Serine + Indoleglycerol phosphate <=> L-Tryptophan + D-Glyceraldehyde 3-phosphate + H2O (R02722, EC 4.2.1.20). Catalysed by tryptophan synthase alpha chain: ATHSA_0984; tryptophan synthase beta chain: ATHSA_0985; tryptophan synthase beta chain: ATHSA_0925.

## Reaction sequence 6
1. UMP <=> UDP. ATP + UMP <=> ADP + UDP (R00158, EC 2.7.4.22). Catalysed by uridylate kinase: ATHSA_0033.
2. UDP <=> UTP. ATP + UDP <=> ADP + UTP (R00156, EC 2.7.4.6). Catalysed by nucleoside-diphosphate kinase: ATHSA_0756.
3. UTP <=> CTP. ATP + UTP + Ammonia <=> ADP + Orthophosphate + CTP (R00571, EC 6.3.4.2). Catalysed by CTP synthase: ATHSA_0151. Alternatively: ATP + UTP + L-Glutamine + H2O <=> ADP + Orthophosphate + CTP + L-Glutamate (R00573, EC 6.3.4.2). Catalysed by CTP synthase: ATHSA_0151.
4. CTP <=> CDP. ATP + CDP <=> ADP + CTP (R00570, EC 2.7.4.6). Catalysed by nucleoside-diphosphate kinase: ATHSA_0756.

## Reaction sequence 7
1. IMP <=> N6-(1,2-Dicarboxyethyl)-AMP. GTP + IMP + L-Aspartate <=> GDP + Orthophosphate + N6-(1,2-Dicarboxyethyl)-AMP (R01135, EC 6.3.4.4). Catalysed by adenylosuccinate synthase: ATHSA_1436.
2. N6-(1,2-Dicarboxyethyl)-AMP <=> AMP. N6-(1,2-Dicarboxyethyl)-AMP <=> Fumarate + AMP (R01083, EC 4.3.2.2). Catalysed by adenylosuccinate lyase: ATHSA_1437.
3. AMP <=> ADP. ATP + AMP <=> 2 ADP (R00127, EC 2.7.4.3). Catalysed by adenylate kinase: ATHSA_0079.
4. ADP <=> ATP. ATP + NDP <=> ADP + Nucleoside triphosphate (R00331, EC 2.7.4.6). Catalysed by nucleoside-diphosphate kinase: ATHSA_0756.

## Reaction sequence 8
1. Tetrahydrofolate <=> 5,10-Methylenetetrahydrofolate. 5,10-Methylenetetrahydrofolate + Glycine + H2O <=> Tetrahydrofolate + L-Serine (R00945, EC 2.1.2.1). Catalysed by glycine hydroxymethyltransferase: ATHSA_1264.
2. 5,10-Methylenetetrahydrofolate <=> 5,10-Methenyltetrahydrofolate. 5,10-Methylenetetrahydrofolate + NADP+ <=> 5,10-Methenyltetrahydrofolate + NADPH (R01220, EC 1.5.1.5). Catalysed by methylenetetrahydrofolate dehydrogenase (NADP+) / methenyltetrahydrofolate cyclohydrolase: ATHSA_0964.
3. 5,10-Methenyltetrahydrofolate <=> 10-Formyltetrahydrofolate. 5,10-Methenyltetrahydrofolate + H2O <=> 10-Formyltetrahydrofolate + H+ (R01655, EC 3.5.4.9). Catalysed by methylenetetrahydrofolate dehydrogenase (NADP+) / methenyltetrahydrofolate cyclohydrolase: ATHSA_0964; methenyltetrahydrofolate cyclohydrolase: ATHSA_0205.
4. 10-Formyltetrahydrofolate <=> Tetrahydrofolate. Tetrahydrofolate + Formate + ATP <=> ADP + Orthophosphate + 10-Formyltetrahydrofolate (R00943, EC 6.3.4.3). Catalysed by formate--tetrahydrofolate ligase: ATHSA_0965.

## Reaction sequence 9 (genes listed for only part of it)
1. L-Histidine <=> Urocanate. L-Histidine <=> Urocanate + Ammonia (R01168, EC 4.3.1.3). Catalysed by histidine ammonia-lyase: ATHSA_0774.
2. Urocanate <=> 4-Imidazolone-5-propanoate. 4-Imidazolone-5-propanoate <=> Urocanate + H2O (R02914, EC 4.2.1.49). Catalysed by urocanate hydratase: ATHSA_0926.
3. 4-Imidazolone-5-propanoate <=> N-Formimino-L-glutamate. 4-Imidazolone-5-propanoate + H2O <=> N-Formimino-L-glutamate (R02288, EC 3.5.2.7). Catalysed by imidazolonepropionase: ATHSA_1312.
4. N-Formimino-L-glutamate <=> N-Formyl-L-glutamate. Reaction R02286. No gene is listed for this step.
5. N-Formyl-L-glutamate <=> L-Glutamate. Reaction R00525. No gene is listed for this step.
* Alternative to steps 4-5: N-Formimino-L-glutamate <=> L-Glutamate. 5-Formiminotetrahydrofolate + L-Glutamate <=> Tetrahydrofolate + N-Formimino-L-glutamate (R02287, EC 2.1.2.5). Catalysed by glutamate formiminotransferase / 5-formyltetrahydrofolate cyclo-ligase: ATHSA_1311.

## Reaction sequence 10
1. Glycine + Lipoylprotein <=> [Protein]-S8-aminomethyldihydrolipoyllysine + CO2 (R03425, EC 1.4.4.2). Catalysed by glycine cleavage system P protein (glycine dehydrogenase) subunit 1: ATHSA_1154; glycine cleavage system P protein (glycine dehydrogenase) subunit 2: ATHSA_1153.
2. [Protein]-S8-aminomethyldihydrolipoyllysine + Tetrahydrofolate <=> Dihydrolipoylprotein + 5,10-Methylenetetrahydrofolate + Ammonia (R04125, EC 2.1.2.10). Catalysed by glycine cleavage system T protein (aminomethyltransferase): ATHSA_1156.
3. Dihydrolipoylprotein <=> Lipoylprotein. Dihydrolipoylprotein + NAD+ <=> Lipoylprotein + NADH + H+ (R03815, EC 1.8.1.4). Catalysed by dihydrolipoyl dehydrogenase: ATHSA_0325, ATHSA_0345, ATHSA_1967.
4. From the substrate of step 2: Glycine + Tetrahydrofolate <=> Ammonia + 5,10-Methylenetetrahydrofolate. Glycine + Tetrahydrofolate + NAD+ <=> 5,10-Methylenetetrahydrofolate + Ammonia + CO2 + NADH + H+ (R01221, EC 1.4.1.27). Catalysed by glycine cleavage system P protein (glycine dehydrogenase) subunit 1: ATHSA_1154; glycine cleavage system P protein (glycine dehydrogenase) subunit 2: ATHSA_1153; dihydrolipoyl dehydrogenase: ATHSA_0325, ATHSA_0345, ATHSA_1967; glycine cleavage system T protein (aminomethyltransferase): ATHSA_1156; glycine cleavage system H protein: ATHSA_1155.

## Reaction sequence 11 (genes listed for only part of it)
1. Pyruvate + Thiamin diphosphate => 2-(alpha-Hydroxyethyl)thiamine diphosphate. Reaction R00014. No gene is listed for this step.
2. 2-(alpha-Hydroxyethyl)thiamine diphosphate + Enzyme N6-(lipoyl)lysine => [Dihydrolipoyllysine-residue acetyltransferase] S-acetyldihydrolipoyllysine + Thiamin diphosphate. Reaction R03270. No gene is listed for this step.
3. [Dihydrolipoyllysine-residue acetyltransferase] S-acetyldihydrolipoyllysine => Acetyl-CoA + Enzyme N6-(dihydrolipoyl)lysine. Reaction R02569. No gene is listed for this step.
* Alternative to steps 1-3: Pyruvate <=> Acetyl-CoA. Pyruvate + CoA + NAD+ <=> Acetyl-CoA + CO2 + NADH + H+ (R00209, EC 1.2.1.104). Catalysed by dihydrolipoyl dehydrogenase: ATHSA_0325, ATHSA_0345, ATHSA_1967. Alternatively: 2 Reduced ferredoxin + Acetyl-CoA + CO2 + 2 H+ <=> 2 Oxidized ferredoxin + Pyruvate + CoA (R01196, EC 1.2.7.1, 1.2.7.11). Catalysed by 2-oxoglutarate/2-oxoacid ferredoxin oxidoreductase subunit alpha: ATHSA_0948, ATHSA_1328, ATHSA_1647; 2-oxoglutarate/2-oxoacid ferredoxin oxidoreductase subunit beta: ATHSA_0112, ATHSA_0947, ATHSA_1648; pyruvate-ferredoxin/flavodoxin oxidoreductase: ATHSA_0752. Alternatively: Pyruvate + CoA + Oxidized flavodoxin <=> Acetyl-CoA + CO2 + Reduced flavodoxin (R10866, EC 1.2.8.1). Catalysed by pyruvate-ferredoxin/flavodoxin oxidoreductase: ATHSA_0752.
4. Enzyme N6-(dihydrolipoyl)lysine <=> Enzyme N6-(lipoyl)lysine. Enzyme N6-(dihydrolipoyl)lysine + NAD+ <=> Enzyme N6-(lipoyl)lysine + NADH + H+ (R07618, EC 1.8.1.4). Catalysed by dihydrolipoyl dehydrogenase: ATHSA_0325, ATHSA_0345, ATHSA_1967.

## Reaction sequence 12
1. L-Glutamate <=> L-Glutamyl 5-phosphate. ATP + L-Glutamate <=> ADP + L-Glutamyl 5-phosphate (R00239, EC 2.7.2.11). Catalysed by glutamate 5-kinase: ATHSA_0322.
2. L-Glutamyl 5-phosphate <=> L-Glutamate 5-semialdehyde. L-Glutamate 5-semialdehyde + Orthophosphate + NADP+ <=> L-Glutamyl 5-phosphate + NADPH + H+ (R03313, EC 1.2.1.41). Catalysed by glutamate-5-semialdehyde dehydrogenase: ATHSA_0321.
3. L-Glutamate 5-semialdehyde <=> (S)-1-Pyrroline-5-carboxylate. L-Glutamate 5-semialdehyde <=> (S)-1-Pyrroline-5-carboxylate + H2O (R03314). Non-enzymatic.
4. (S)-1-Pyrroline-5-carboxylate <=> L-Proline. L-Proline + NADP+ <=> (S)-1-Pyrroline-5-carboxylate + NADPH + H+ (R01251, EC 1.5.1.2). Catalysed by pyrroline-5-carboxylate reductase: ATHSA_0320.

## Reaction sequence 13 (genes listed for only part of it)
1. Pantothenate <=> D-4'-Phosphopantothenate. ATP + Pantothenate <=> ADP + D-4'-Phosphopantothenate (R03018, EC 2.7.1.33). Catalysed by type III pantothenate kinase: ATHSA_1122.
2. D-4'-Phosphopantothenate <=> (R)-4'-Phosphopantothenoyl-L-cysteine. Reaction R04230 or R04231. No gene is listed for this step.
3. (R)-4'-Phosphopantothenoyl-L-cysteine <=> Pantetheine 4'-phosphate. Reaction R03269. No gene is listed for this step.
4. Pantetheine 4'-phosphate <=> Dephospho-CoA. ATP + Pantetheine 4'-phosphate <=> Diphosphate + Dephospho-CoA (R03035, EC 2.7.7.3). Catalysed by pantetheine-phosphate adenylyltransferase: ATHSA_0524.
5. Dephospho-CoA <=> CoA. ATP + Dephospho-CoA <=> ADP + CoA (R00130, EC 2.7.1.24). Catalysed by dephospho-CoA kinase: ATHSA_1435.

## Reaction sequence 14 (genes listed for only part of it)
1. D-Glucose 1-phosphate <=> UDP-glucose. Reaction R00289. No gene is listed for this step.
2. UDP-glucose <=> Amylose. Reaction R00292. No gene is listed for this step.
3. From the substrate of step 1: D-Glucose 1-phosphate <=> ADP-glucose. ATP + D-Glucose 1-phosphate <=> Diphosphate + ADP-glucose (R00948, EC 2.7.7.27). Catalysed by glucose-1-phosphate adenylyltransferase: ATHSA_1262, ATHSA_1263.
4. ADP-glucose <=> Amylose. ADP-glucose + Amylose <=> ADP + Amylose (R02421, EC 2.4.1.21). Catalysed by starch synthase: ATHSA_1045.
5. Amylose <=> Starch (R02110, EC 2.4.1.18). Catalysed by 1,4-alpha-glucan branching enzyme: ATHSA_0751.

## Reaction sequence 15
1. L-Serine <=> O-Acetyl-L-serine. L-Serine + Acetyl-CoA <=> O-Acetyl-L-serine + CoA (R00586, EC 2.3.1.30). Catalysed by serine O-acetyltransferase: ATHSA_0509.
2. O-Acetyl-L-serine + Hydrogen sulfide <=> L-Cysteine. O-Acetyl-L-serine + Hydrogen sulfide <=> L-Cysteine + Acetate (R00897, EC 2.5.1.47). Catalysed by cysteine synthase: ATHSA_0510, ATHSA_0582.

## Reaction sequence 16
1. alpha-D-Galactose <=> alpha-D-Galactose 1-phosphate. ATP + alpha-D-Galactose <=> ADP + alpha-D-Galactose 1-phosphate (R01092, EC 2.7.1.6). Catalysed by galactokinase: ATHSA_1656.
2. alpha-D-Galactose 1-phosphate <=> UDP-alpha-D-galactose. UDP-glucose + alpha-D-Galactose 1-phosphate <=> D-Glucose 1-phosphate + UDP-alpha-D-galactose (R00955, EC 2.7.7.12). Catalysed by UDPglucose--hexose-1-phosphate uridylyltransferase: ATHSA_1044, ATHSA_1657.

## Reaction sequence 17
1. UDP-glucose <=> UDP-alpha-D-galactose (R00291, EC 5.1.3.2). Catalysed by UDP-glucose 4-epimerase: ATHSA_1843.
2. UDP-alpha-D-galactose <=> UDP-alpha-D-galactofuranose (R00505, EC 5.4.99.9). Catalysed by UDP-galactopyranose mutase: ATHSA_0380.

## Reaction sequence 18 (genes listed for only part of it)
1. GTP <=> Formamidopyrimidine nucleoside triphosphate. GTP + H2O <=> Formamidopyrimidine nucleoside triphosphate (R00428, EC 3.5.4.16). Catalysed by GTP cyclohydrolase IB: ATHSA_1170.
2. Formamidopyrimidine nucleoside triphosphate <=> 2,5-Diaminopyrimidine nucleoside triphosphate. Formamidopyrimidine nucleoside triphosphate + H2O <=> 2,5-Diaminopyrimidine nucleoside triphosphate + Formate (R05046, EC 3.5.4.16). Catalysed by GTP cyclohydrolase IB: ATHSA_1170.
3. 2,5-Diaminopyrimidine nucleoside triphosphate <=> 2,5-Diamino-6-(5'-triphosphoryl-3',4'-trihydroxy-2'-oxopentyl)-amino-4-oxopyrimidine (R05048, EC 3.5.4.16). Catalysed by GTP cyclohydrolase IB: ATHSA_1170.
4. 2,5-Diamino-6-(5'-triphosphoryl-3',4'-trihydroxy-2'-oxopentyl)-amino-4-oxopyrimidine <=> 7,8-Dihydroneopterin 3'-triphosphate. 7,8-Dihydroneopterin 3'-triphosphate + H2O <=> 2,5-Diamino-6-(5'-triphosphoryl-3',4'-trihydroxy-2'-oxopentyl)-amino-4-oxopyrimidine (R04639, EC 3.5.4.16). Catalysed by GTP cyclohydrolase IB: ATHSA_1170.
5. 7,8-Dihydroneopterin 3'-triphosphate <=> Dihydroneopterin phosphate. Reaction R04638. No gene is listed for this step.
6. Dihydroneopterin phosphate <=> 7,8-Dihydroneopterin. Reaction R04621. No gene is listed for this step.
7. 7,8-Dihydroneopterin <=> 6-(Hydroxymethyl)-7,8-dihydropterin. Reaction R03504. No gene is listed for this step.
8. 6-(Hydroxymethyl)-7,8-dihydropterin <=> 6-Hydroxymethyl-7,8-dihydropterin diphosphate. ATP + 6-(Hydroxymethyl)-7,8-dihydropterin <=> AMP + 6-Hydroxymethyl-7,8-dihydropterin diphosphate (R03503, EC 2.7.6.3). Catalysed by 2-amino-4-hydroxy-6-hydroxymethyldihydropteridine diphosphokinase: ATHSA_1443.
9. From the product of step 7: 6-(Hydroxymethyl)-7,8-dihydropterin <=> Dihydropteroate. 6-(Hydroxymethyl)-7,8-dihydropterin + 4-Aminobenzoate <=> Dihydropteroate + H2O (R03066, EC 2.5.1.15). Catalysed by dihydropteroate synthase: ATHSA_1442.

The pathway described above: Metabolic pathways - Athalassotoga saccharophila
KEGG pathway asac01100
Class: Pathway map
